One subsystem of Aliivibrio_sp_A24_bc68_testmultiplegenomes (TheMEMOLab/SalmonMicrobialGenomeAtlas_SMGA), a genome-scale metabolic model of an organism or community that the file does not name: 16 reactions and 22 genes.

1. N-acetylgalactosamine-6-phosphate amidohydrolase
   N-Acetyl-D-galactosamine 6-phosphate + H2O -> Acetate + D-galactosamine-6-phosphate  (cytosol)
   Genes: Aliivibrio_sp._A24_bc68__testmultiplegenomes.RAST.CDS.2191 or Aliivibrio_sp._A24_bc68__testmultiplegenomes.RAST.CDS.2192 or Aliivibrio_sp._A24_bc68__testmultiplegenomes.RAST.CDS.2035

2. Hexosaminidase, EC 3.2.1.52
   N,N-diacetylchitobiose + H2O <-> 2 N-acetyl-D-glucosamine  (cytosol)
   Genes: Aliivibrio_sp._A24_bc68__testmultiplegenomes.RAST.CDS.469 or Aliivibrio_sp._A24_bc68__testmultiplegenomes.RAST.CDS.3121 or Aliivibrio_sp._A24_bc68__testmultiplegenomes.RAST.CDS.4070

3. N-Acetylglucosamine Kinase, EC 2.7.1.59
   N-acetyl-D-glucosamine + ATP -> N-acetyl-D-glucosamine 6-phosphate(2-) + ADP + H+  (cytosol)
   Genes: Aliivibrio_sp._A24_bc68__testmultiplegenomes.RAST.CDS.1335

4. N-Acetylglucosamine-6-Phosphate Deacetylase, EC 3.5.1.25
   N-acetyl-D-glucosamine 6-phosphate(2-) + H2O -> Acetate + D-Glucosamine 6-phosphate  (cytosol)
   Genes: Aliivibrio_sp._A24_bc68__testmultiplegenomes.RAST.CDS.2192 or Aliivibrio_sp._A24_bc68__testmultiplegenomes.RAST.CDS.2191 or Aliivibrio_sp._A24_bc68__testmultiplegenomes.RAST.CDS.2035

5. Glucosamine-6-Phosphate Deaminase, EC 3.5.99.6
   D-Glucosamine 6-phosphate + H2O -> D-Fructose 6-phosphate + Ammonium  (cytosol)
   Genes: Aliivibrio_sp._A24_bc68__testmultiplegenomes.RAST.CDS.261

6. Glutamine-Fructose-6-Phosphate Transaminase, EC 2.6.1.16
   D-Fructose 6-phosphate + L-glutamine -> D-Glucosamine 6-phosphate + L-glutamate  (cytosol)
   Genes: Aliivibrio_sp._A24_bc68__testmultiplegenomes.RAST.CDS.254

7. N-acetylmannosamine 6-phosphate epimerase, EC 5.1.3.9
   N-acetyl-D-mannosamine 6-phosphate(2-) <-> N-acetyl-D-glucosamine 6-phosphate(2-)  (cytosol)
   Genes: Aliivibrio_sp._A24_bc68__testmultiplegenomes.RAST.CDS.2190

8. UDP-N-Acetylglucosamine Diphosphorylase, EC 2.7.7.23
   N-Acetyl-D-glucosamine 1-phosphate + H+ + UTP -> Diphosphate + UDP-N-acetyl-alpha-D-glucosamine(2-)  (cytosol)
   Genes: Aliivibrio_sp._A24_bc68__testmultiplegenomes.RAST.CDS.76 and Aliivibrio_sp._A24_bc68__testmultiplegenomes.RAST.CDS.76

9. UDP-N-acetylglucosamine 2-epimerase, EC 5.1.3.14
   UDP-N-acetyl-alpha-D-glucosamine(2-) <-> UDP-N-acetyl-D-mannosamine  (cytosol)
   Genes: Aliivibrio_sp._A24_bc68__testmultiplegenomes.RAST.CDS.2703

10. UDP-N-acetyl-D-mannosamine oxidoreductase, EC 1.1.1.336
   H2O + 2 NAD+ + UDP-N-acetyl-D-mannosamine -> 3 H+ + 2 NADH + UDP-N-acetyl-D-mannosaminouronate  (cytosol)
   Genes: Aliivibrio_sp._A24_bc68__testmultiplegenomes.RAST.CDS.2702

11. UDP-N-acetyl-D-glucosamine 2-epimerase (Hydrolysis), EC 3.2.1.183, 5.1.3.14, 5.1.3.7
   H2O + UDP-N-acetyl-alpha-D-glucosamine(2-) <-> N-acetyl-D-mannosamine + H+ + UDP  (cytosol)
   Genes: Aliivibrio_sp._A24_bc68__testmultiplegenomes.RAST.CDS.2703

12. N-acetylneuraminate synthase
   N-acetyl-D-mannosamine + H2O + Phosphoenolpyruvate -> N-acetylneuraminate + phosphate  (cytosol)
   Genes: Aliivibrio_sp._A24_bc68__testmultiplegenomes.RAST.CDS.2698

13. N-Acetylneuraminate lyase, EC 4.1.3.3
   N-acetylneuraminate -> N-acetyl-D-mannosamine + Pyruvate  (cytosol)
   Genes: Aliivibrio_sp._A24_bc68__testmultiplegenomes.RAST.CDS.2194

14. N-Acetyl-D-Mannosamine Kinase, EC 2.7.1.60
   N-acetyl-D-mannosamine + ATP -> N-acetyl-D-mannosamine 6-phosphate(2-) + ADP + H+  (cytosol)
   Genes: Aliivibrio_sp._A24_bc68__testmultiplegenomes.RAST.CDS.2189

15. UDP-N-acetylglucosamine acyltransferase, EC 2.3.1.129
   (R)-3-Hydroxytetradecanoyl-[acyl-carrier protein] + UDP-N-acetyl-alpha-D-glucosamine(2-) <-> acyl carrier protein + UDP-3-O-(3-hydroxytetradecanoyl)-N-acetylglucosamine  (cytosol)
   Genes: Aliivibrio_sp._A24_bc68__testmultiplegenomes.RAST.CDS.659 or (Aliivibrio_sp._A24_bc68__testmultiplegenomes.RAST.CDS.1995 or Aliivibrio_sp._A24_bc68__testmultiplegenomes.RAST.CDS.874 or Aliivibrio_sp._A24_bc68__testmultiplegenomes.RAST.CDS.903 or Aliivibrio_sp._A24_bc68__testmultiplegenomes.RAST.CDS.1994)

16. UDP-N-acetylglucosamine 1-carboxyvinyltransferase (EC 2.5.1.7)
   Phosphoenolpyruvate + UDP-N-acetyl-alpha-D-glucosamine(2-) <-> phosphate + UDP-N-acetyl-3-O-(1-carboxyvinyl)-D-glucosamine  (cytosol)
   Genes: Aliivibrio_sp._A24_bc68__testmultiplegenomes.RAST.CDS.2469

Subsystem: Aminosugar metabolism